One subsystem of MegaModel for ASV00895 from 2 GCFs (ModelSEED/ProjectNotebooks), a genome-scale metabolic model of an organism or community that the file does not name: 3 reactions and 3 genes.
The model file names no subsystems; reactions are grouped by the subsystem or pathway that their identifiers have in BiGG, VMH, KEGG or MetaCyc, so a group may be only a fragment of its pathway.

1. protoporphyrin hydrolase, EC 1.3.3.4
   3 O2 + 2 Protoporphyrinogen IX => 6 Water + 2 Protoporphyrin  (cytosol)
   Genes: Curtobacterium_flaccumfaciens_MEB126__.RAST.CDS.3544
   MetaNetX MNXR69777

2. Ferrochelatase, Cytosol
   Fe2+ + Protoporphyrin => Protoheme + 2 proton  (cytosol)
   Genes: Curtobacterium_flaccumfaciens_MEB126__.RAST.CDS.3539
   MetaNetX MNXR70157

3. uroporphyrinogen decarboxylase (uroporphyrinogen I), EC 4.1.1.37
   UroporphyrinogenI + 4 proton => Coproporphyrinogen I + 4 Carbon dioxide  (cytosol)
   Genes: Curtobacterium_flaccumfaciens_MEB126__.RAST.CDS.3545
   MetaNetX MNXR5289

Subsystem: Heme synthesis